One subsystem of AGORA2 Escherichia coli KTE157, a genome-scale metabolic model of Escherichia coli KTE157, version 2.01: 1133 reactions (part 3 of 5).

445. beta-glucuronidase reaction product export Dextrorphan, periplasmatic
   Dextrorphan [cytosol] -> Dextrorphan [periplasm]

446. Dextrorphan diffusion extracellular to periplasm
   Dextrorphan [extracellular space] <-> Dextrorphan [periplasm]

447. Efavirenz Glucuronide diffusion extracellular to periplasm
   Efavirenz Glucuronide [extracellular space] <-> Efavirenz Glucuronide [periplasm]

448. Glucuronate transport in via proton symport Efavirenz Glucuronide, periplasmatic
   Efavirenz Glucuronide [periplasm] + proton [periplasm] -> Efavirenz Glucuronide [cytosol] + proton [cytosol]

449. beta-glucuronidase reaction product export Efavirenz, periplasmatic
   Efavirenz [cytosol] -> Efavirenz [periplasm]

450. Efavirenz diffusion extracellular to periplasm
   Efavirenz [extracellular space] <-> Efavirenz [periplasm]

451. Eltrombopag Glucuronide (M2) diffusion extracellular to periplasm
   Eltrombopag Glucuronide (M2) [extracellular space] <-> Eltrombopag Glucuronide (M2) [periplasm]

452. Glucuronate transport in via proton symport Eltrombopag Glucuronide (M2), periplasmatic
   Eltrombopag Glucuronide (M2) [periplasm] + proton [periplasm] -> Eltrombopag Glucuronide (M2) [cytosol] + proton [cytosol]

453. Eltrombopag M3 (Glucuronide Conjugate) diffusion extracellular to periplasm
   Eltrombopag M3 (Glucuronide Conjugate) [extracellular space] <-> Eltrombopag M3 (Glucuronide Conjugate) [periplasm]

454. Glucuronate transport in via proton symport Eltrombopag M3 (Glucuronide Conjugate), periplasmatic
   Eltrombopag M3 (Glucuronide Conjugate) [periplasm] + proton [periplasm] -> Eltrombopag M3 (Glucuronide Conjugate) [cytosol] + proton [cytosol]

455. Eltrombopag M4 (Glucuronide Conjugate) diffusion extracellular to periplasm
   Eltrombopag M4 (Glucuronide Conjugate) [extracellular space] <-> Eltrombopag M4 (Glucuronide Conjugate) [periplasm]

456. Glucuronate transport in via proton symport Eltrombopag M4 (Glucuronide Conjugate), periplasmatic
   Eltrombopag M4 (Glucuronide Conjugate) [periplasm] + proton [periplasm] -> Eltrombopag M4 (Glucuronide Conjugate) [cytosol] + proton [cytosol]

457. beta-glucuronidase reaction product export Eltrombopag, periplasmatic
   Eltrombopag [cytosol] -> Eltrombopag [periplasm]

458. Eltrombopag diffusion extracellular to periplasm
   Eltrombopag [extracellular space] <-> Eltrombopag [periplasm]

459. 17beta-estradiol 3-glucosiduronic acid diffusion extracellular to periplasm
   17beta-estradiol 3-glucosiduronic acid [extracellular space] <-> 17beta-estradiol 3-glucosiduronic acid [periplasm]

460. Glucuronate transport in via proton symport estradiol-17-glucuronide, periplasmatic
   17beta-estradiol 3-glucosiduronic acid [periplasm] + proton [periplasm] -> 17beta-estradiol 3-glucosiduronic acid [cytosol] + proton [cytosol]

461. beta-glucuronidase reaction product export estradiol, periplasmatic
   Estradiol c [cytosol] -> Estradiol c [periplasm]

462. estradiol diffusion extracellular to periplasm
   Estradiol c [extracellular space] <-> Estradiol c [periplasm]

463. 16-Glucuronide-estriol diffusion extracellular to periplasm
   16-Glucuronide-estriol [extracellular space] <-> 16-Glucuronide-estriol [periplasm]

464. Glucuronate transport in via proton symport estriol-16-glucuronide, periplasmatic
   16-Glucuronide-estriol [periplasm] + proton [periplasm] -> 16-Glucuronide-estriol [cytosol] + proton [cytosol]

465. beta-glucuronidase reaction product export estriol, periplasmatic
   Estriol c [cytosol] -> Estriol c [periplasm]

466. estriol diffusion extracellular to periplasm
   Estriol c [extracellular space] <-> Estriol c [periplasm]

467. estrone 3-glucosiduronic acid diffusion extracellular to periplasm
   estrone 3-glucosiduronic acid [extracellular space] <-> estrone 3-glucosiduronic acid [periplasm]

468. Glucuronate transport in via proton symport Estrone-3-glucuronide, periplasmatic
   estrone 3-glucosiduronic acid [periplasm] + proton [periplasm] -> estrone 3-glucosiduronic acid [cytosol] + proton [cytosol]

469. estrone diffusion extracellular to periplasm
   Estrone cytosol [extracellular space] <-> Estrone cytosol [periplasm]

470. beta-glucuronidase reaction product export estrone, periplasmatic
   Estrone cytosol [cytosol] -> Estrone cytosol [periplasm]

471. etha[c] diffusion extracellular to periplasm
   Ethanolamine [extracellular space] <-> Ethanolamine [periplasm]

472. Ethanolamine transport in via proton symport, periplasmatic
   Ethanolamine [periplasm] + proton [periplasm] -> Ethanolamine [cytosol] + proton [cytosol]

473. ethanesulfonate diffusion extracellular to periplasm
   ethanesulfonate [extracellular space] <-> ethanesulfonate [periplasm]

474. ethanesulfonate transport via ABC system, periplasmatic
   ATP [cytosol] + ethanesulfonate [periplasm] + Water [cytosol] -> ADP [cytosol] + ethanesulfonate [cytosol] + proton [cytosol] + hydrogenphosphate [cytosol]

475. ethanol diffusion extracellular to periplasm
   Ethanol [extracellular space] <-> Ethanol [periplasm]

476. ethanol reversible transport via proton symport, periplasmatic
   Ethanol [periplasm] + proton [periplasm] <-> Ethanol [cytosol] + proton [cytosol]

477. Ezetimibe Glucuronide diffusion extracellular to periplasm
   Ezetimibe Glucuronide [extracellular space] <-> Ezetimibe Glucuronide [periplasm]

478. Glucuronate transport in via proton symport Ezetimibe Glucuronide, periplasmatic
   Ezetimibe Glucuronide [periplasm] + proton [periplasm] -> Ezetimibe Glucuronide [cytosol] + proton [cytosol]

479. beta-glucuronidase reaction product export Ezetimibe, periplasmatic
   Ezetimibe [cytosol] -> Ezetimibe [periplasm]

480. Ezetimibe diffusion extracellular to periplasm
   Ezetimibe [extracellular space] <-> Ezetimibe [periplasm]

481. formaldehyde diffusion extracellular to periplasm
   formaldehyde [extracellular space] <-> formaldehyde [periplasm]

482. Free Diffusion, periplasmatic
   formaldehyde [periplasm] <-> formaldehyde [cytosol]

483. 5-Fluorocytosine diffusion extracellular to periplasm
   5-Fluorocytosine [extracellular space] <-> 5-Fluorocytosine [periplasm]

484. 5-fluorocytosine transport via Faciliated Diffusion, periplasmatic
   5-Fluorocytosine [periplasm] <-> 5-Fluorocytosine [cytosol]

485. Fe2+ diffusion extracellular to periplasm
   Fe2+ [extracellular space] <-> Fe2+ [periplasm]

486. iron (II) transport via ABC system, periplasmatic
   ATP [cytosol] + Fe2+ [periplasm] + Water [cytosol] -> ADP [cytosol] + Fe2+ [cytosol] + proton [cytosol] + hydrogenphosphate [cytosol]

487. Fe3+ diffusion extracellular to periplasm
   Fe3+ [extracellular space] <-> Fe3+ [periplasm]

488. iron (III) transport via ABC system, periplasmatic, EC 3.6.3.30
   ATP [cytosol] + Fe3+ [periplasm] + Water [cytosol] -> ADP [cytosol] + Fe3+ [cytosol] + proton [cytosol] + hydrogenphosphate [cytosol]

489. iron III transport, periplasmatic
   Fe3+ [periplasm] -> Fe3+ [cytosol]

490. Ferrichrome diffusion extracellular to periplasm
   Ferrichrome [extracellular space] <-> Ferrichrome [periplasm]

491. Ferrichrome transport via ABC module, periplasmatic, EC 3.6.3.34
   ATP [cytosol] + Ferrichrome [periplasm] + Water [cytosol] -> ADP [cytosol] + Ferrichrome [cytosol] + proton [cytosol] + hydrogenphosphate [cytosol]

492. Folate secretion, periplasmatic
   Folate [cytosol] -> Folate [periplasm]

493. Folate diffusion extracellular to periplasm
   Folate [extracellular space] <-> Folate [periplasm]

494. Formate diffusion extracellular to periplasm
   Formate [extracellular space] <-> Formate [periplasm]

495. formate transport via diffusion, periplasmatic
   Formate [periplasm] <-> Formate [cytosol]

496. D-Fructuronate diffusion extracellular to periplasm
   D-Fructuronate [extracellular space] <-> D-Fructuronate [periplasm]

497. D-fructuronate transport via proton symport, reversible, periplasmatic
   D-Fructuronate [periplasm] + proton [periplasm] <-> D-Fructuronate [cytosol] + proton [cytosol]

498. D-Fructose diffusion extracellular to periplasm
   D-Fructose [extracellular space] <-> D-Fructose [periplasm]

499. D-fructose transport via PEP:Pyr PTS, periplasmatic
   D-Fructose [periplasm] + Phosphoenolpyruvate [cytosol] -> D-Fructose 1-phosphate [cytosol] + Pyruvate [cytosol]

500. L-Fucose 1-phosphate diffusion extracellular to periplasm
   L-Fucose 1-phosphate [extracellular space] <-> L-Fucose 1-phosphate [periplasm]

501. Fucose 1-phosphate transport via phosphate antiport, periplasmatic
   L-Fucose 1-phosphate [periplasm] + 2 hydrogenphosphate [cytosol] <-> L-Fucose 1-phosphate [cytosol] + 2 hydrogenphosphate [periplasm]

502. Fumarate diffusion extracellular to periplasm
   Fumarate [extracellular space] <-> Fumarate [periplasm]

503. Fumarate transport via proton symport (2 H), periplasmatic
   Fumarate [periplasm] + 2 proton [periplasm] -> Fumarate [cytosol] + 2 proton [cytosol]

504. Fumarate transport via diffusion, periplasmatic
   Fumarate [cytosol] <-> Fumarate [periplasm]

505. fumarate irreversible transport via symport, periplasmatic
   Fumarate [periplasm] + proton [periplasm] -> Fumarate [cytosol] + proton [cytosol]

506. fluvstatin-glucuronide diffusion extracellular to periplasm
   fluvstatin-glucuronide [extracellular space] <-> fluvstatin-glucuronide [periplasm]

507. Glucuronate transport in via proton symport fluvstatin-glucuronide, periplasmatic
   fluvstatin-glucuronide [periplasm] + proton [periplasm] -> fluvstatin-glucuronide [cytosol] + proton [cytosol]

508. des-isopropyl-dihydro-fluvastatin-tetranor-glucuronide diffusion extracellular to periplasm
   des-isopropyl-dihydro-fluvastatin-tetranor-glucuronide [extracellular space] <-> des-isopropyl-dihydro-fluvastatin-tetranor-glucuronide [periplasm]

509. Glucuronate transport in via proton symport des-isopropyl-dihydro-fluvastatin-tetranor-glucuronide, periplasmatic
   des-isopropyl-dihydro-fluvastatin-tetranor-glucuronide [periplasm] + proton [periplasm] -> des-isopropyl-dihydro-fluvastatin-tetranor-glucuronide [cytosol] + proton [cytosol]

510. beta-glucuronidase reaction product export des-isopropyl-dihydro-fluvastatin-tetranor, periplasmatic
   des-isopropyl-dihydro-fluvastatin-tetranor [cytosol] -> des-isopropyl-dihydro-fluvastatin-tetranor [periplasm]

511. des-isopropyl-dihydro-fluvastatin-tetranor diffusion extracellular to periplasm
   des-isopropyl-dihydro-fluvastatin-tetranor [extracellular space] <-> des-isopropyl-dihydro-fluvastatin-tetranor [periplasm]

512. beta-glucuronidase reaction product export fluvastatin, periplasmatic
   fluvastatin [cytosol] -> fluvastatin [periplasm]

513. fluvastatin diffusion extracellular to periplasm
   fluvastatin [extracellular space] <-> fluvastatin [periplasm]

514. D-Glucose 6-phosphate diffusion extracellular to periplasm
   D-Glucose 6-phosphate [extracellular space] <-> D-Glucose 6-phosphate [periplasm]

515. Glucose-6-phosphate transport via phosphate antiport, periplasmatic
   D-Glucose 6-phosphate [periplasm] + 2 hydrogenphosphate [cytosol] -> D-Glucose 6-phosphate [cytosol] + 2 hydrogenphosphate [periplasm]

516. D-Galactonate diffusion extracellular to periplasm
   D-Galactonate [extracellular space] <-> D-Galactonate [periplasm]

517. D-galactonate transport via proton symport, reversible, periplasmatic
   D-Galactonate [periplasm] + proton [periplasm] <-> D-Galactonate [cytosol] + proton [cytosol]

518. D-Galactarate diffusion extracellular to periplasm
   D-Galactarate [extracellular space] <-> D-Galactarate [periplasm]

519. galactarate transport in via proton symport, periplasmatic
   D-Galactarate [periplasm] + proton [periplasm] <-> D-Galactarate [cytosol] + proton [cytosol]

520. galactitol diffusion extracellular to periplasm
   galactitol [extracellular space] <-> galactitol [periplasm]

521. Galactitol transport via PEP:Pyr PTS, periplasmatic
   galactitol [periplasm] + Phosphoenolpyruvate [cytosol] -> Galactitol 1-phosphate [cytosol] + Pyruvate [cytosol]

522. galacturonate transport in via proton symport, periplasmatic
   D-Galacturonate [cytosol] + proton [cytosol] <-> D-Galacturonate [periplasm] + proton [periplasm]

523. D-Galacturonate diffusion extracellular to periplasm
   D-Galacturonate [extracellular space] <-> D-Galacturonate [periplasm]

524. D-Galactose diffusion extracellular to periplasm
   D-Galactose [extracellular space] <-> D-Galactose [periplasm]

525. D-galactose transport via ABC system, periplasmatic, EC 3.6.3.17
   ATP [cytosol] + D-Galactose [periplasm] + Water [cytosol] -> ADP [cytosol] + D-Galactose [cytosol] + proton [cytosol] + hydrogenphosphate [cytosol]

526. Galactose Transport (Uniport), periplasmatic
   D-Galactose [periplasm] <-> D-Galactose [cytosol]

527. D-Galactose Transport via Proton Symport, periplasmatic
   D-Galactose [periplasm] + 2 proton [periplasm] -> D-Galactose [cytosol] + 2 proton [cytosol]

528. D-Glucosamine diffusion extracellular to periplasm
   D-Glucosamine [extracellular space] <-> D-Glucosamine [periplasm]

529. D-glucosamine transport via PEP:Pyr PTS, periplasmatic
   D-Glucosamine [periplasm] + Phosphoenolpyruvate [cytosol] -> D-Glucosamine 6-phosphate [cytosol] + Pyruvate [cytosol]

530. gamma-butyrobetaine transport, periplasmatic
   gamma-butyrobetaine [cytosol] -> gamma-butyrobetaine [periplasm]

531. Glycocholate diffusion extracellular to periplasm
   glycocholate [extracellular space] <-> glycocholate [periplasm]

532. glucuronide-conjugate of 3-methoxy-acetaminophen diffusion extracellular to periplasm
   glucuronide-conjugate of 3-methoxy-acetaminophen [extracellular space] <-> glucuronide-conjugate of 3-methoxy-acetaminophen [periplasm]

533. Glucuronate transport in via proton symport glucuronide-conjugate of 3-methoxy-acetaminophen, periplasmatic
   glucuronide-conjugate of 3-methoxy-acetaminophen [periplasm] + proton [periplasm] -> glucuronide-conjugate of 3-methoxy-acetaminophen [cytosol] + proton [cytosol]

534. D-gluconate diffusion extracellular to periplasm
   D-gluconate [extracellular space] <-> D-gluconate [periplasm]

535. D-gluconate transport via proton symport, reversible, periplasmatic
   D-gluconate [periplasm] + proton [periplasm] <-> D-gluconate [cytosol] + proton [cytosol]

536. D-glucarate(2-) diffusion extracellular to periplasm
   D-glucarate(2-) [extracellular space] <-> D-glucarate(2-) [periplasm]

537. glucarate transport in via proton symport, periplasmatic
   D-glucarate(2-) [periplasm] + proton [periplasm] <-> D-glucarate(2-) [cytosol] + proton [cytosol]

538. D-glucuronate diffusion extracellular to periplasm
   D-glucuronate [extracellular space] <-> D-glucuronate [periplasm]

539. glucuronate transport in via proton symport, periplasmatic
   D-glucuronate [periplasm] + proton [periplasm] <-> D-glucuronate [cytosol] + proton [cytosol]

540. D-glucose diffusion extracellular to periplasm
   D-glucose [extracellular space] <-> D-glucose [periplasm]

541. D-glucose transport via ABC system, periplasmatic, EC 3.6.3.17
   ATP [cytosol] + D-glucose [periplasm] + Water [cytosol] -> ADP [cytosol] + D-glucose [cytosol] + proton [cytosol] + hydrogenphosphate [cytosol]

542. D-glucose transport via PEP:Pyr PTS, periplasmatic
   D-glucose [periplasm] + Phosphoenolpyruvate [cytosol] -> D-Glucose 6-phosphate [cytosol] + Pyruvate [cytosol]

543. L-glutamine diffusion extracellular to periplasm
   L-glutamine [extracellular space] <-> L-glutamine [periplasm]

544. L-glutamine transport via ABC system, periplasmatic, EC 3.6.3.21
   ATP [cytosol] + L-glutamine [periplasm] + Water [cytosol] -> ADP [cytosol] + L-glutamine [cytosol] + proton [cytosol] + hydrogenphosphate [cytosol]

545. L-glutamine reversible transport via proton symport, periplasmatic
   L-glutamine [periplasm] + proton [periplasm] <-> L-glutamine [cytosol] + proton [cytosol]

546. Galantamine Glucuronide diffusion extracellular to periplasm
   Galantamine Glucuronide [extracellular space] <-> Galantamine Glucuronide [periplasm]

547. Glucuronate transport in via proton symport Galantamine Glucuronide, periplasmatic
   Galantamine Glucuronide [periplasm] + proton [periplasm] -> Galantamine Glucuronide [cytosol] + proton [cytosol]

548. beta-glucuronidase reaction product export Galantamine, periplasmatic
   Galantamine [cytosol] -> Galantamine [periplasm]

549. Galantamine diffusion extracellular to periplasm
   Galantamine [extracellular space] <-> Galantamine [periplasm]

550. L-glutamate diffusion extracellular to periplasm
   L-glutamate [extracellular space] <-> L-glutamate [periplasm]

551. L-glutamate transport via ABC system, periplasmatic, EC 3.6.3.21
   ATP [cytosol] + L-glutamate [periplasm] + Water [cytosol] -> ADP [cytosol] + L-glutamate [cytosol] + proton [cytosol] + hydrogenphosphate [cytosol]

552. L-glutamate transport in via proton symport, periplasmatic
   L-glutamate [periplasm] + proton [periplasm] -> L-glutamate [cytosol] + proton [cytosol]

553. Major Facilitator (Mfs) Tcdb:2.A.18.6.3, periplasmatic
   L-glutamate [periplasm] + Sodium [periplasm] -> L-glutamate [cytosol] + Sodium [cytosol]

554. Glycyl-L-asparagine diffusion extracellular to periplasm
   Glycyl-L-asparagine [extracellular space] <-> Glycyl-L-asparagine [periplasm]

555. Glycyl-L-asparagine transport via ABC system, periplasmatic
   ATP [cytosol] + Glycyl-L-asparagine [periplasm] + Water [cytosol] -> ADP [cytosol] + Glycyl-L-asparagine [cytosol] + proton [cytosol] + hydrogenphosphate [cytosol]

556. Glycyl-L-aspartate diffusion extracellular to periplasm
   Glycyl-L-aspartate [extracellular space] <-> Glycyl-L-aspartate [periplasm]

557. Glycyl-L-aspartate transport via ABC system, periplasmatic
   ATP [cytosol] + Glycyl-L-aspartate [periplasm] + Water [cytosol] -> ADP [cytosol] + Glycyl-L-aspartate [cytosol] + proton [cytosol] + hydrogenphosphate [cytosol]

558. glycine betaine diffusion extracellular to periplasm
   glycine betaine [extracellular space] <-> glycine betaine [periplasm]

559. Glycine betaine transport via ABC system, periplasmatic
   ATP [cytosol] + glycine betaine [periplasm] + Water [cytosol] -> ADP [cytosol] + glycine betaine [cytosol] + proton [cytosol] + hydrogenphosphate [cytosol]

560. Glycine betaine transport via proton symport, reversible, periplasmatic
   glycine betaine [periplasm] + proton [periplasm] <-> glycine betaine [cytosol] + proton [cytosol]

561. Glycerol 3-phosphate diffusion extracellular to periplasm
   Glycerol 3-phosphate [extracellular space] <-> Glycerol 3-phosphate [periplasm]

562. sn-Glycerol 3-phosphate transport via ABC system, periplasmatic, EC 3.6.3.20
   ATP [cytosol] + Glycerol 3-phosphate [periplasm] + Water [cytosol] -> ADP [cytosol] + Glycerol 3-phosphate [cytosol] + proton [cytosol] + hydrogenphosphate [cytosol]

563. glycerol-3-phosphate transport in via proton symport irreversible, periplasmatic
   Glycerol 3-phosphate [periplasm] + proton [periplasm] -> Glycerol 3-phosphate [cytosol] + proton [cytosol]

564. glycolate diffusion extracellular to periplasm
   glycolate [extracellular space] <-> glycolate [periplasm]

565. glycolate transport via proton symport, reversible, periplasmatic
   glycolate [periplasm] + proton [periplasm] <-> glycolate [cytosol] + proton [cytosol]

566. Gly-Cys diffusion extracellular to periplasm
   Gly-Cys [extracellular space] <-> Gly-Cys [periplasm]

567. Gly-Cys ABC transporter, periplasmatic
   ATP [cytosol] + Gly-Cys [periplasm] + Water [cytosol] -> ADP [cytosol] + Gly-Cys [cytosol] + proton [cytosol] + hydrogenphosphate [cytosol]

568. Glycerol diffusion extracellular to periplasm
   Glycerol [extracellular space] <-> Glycerol [periplasm]

569. Glycerol Transport via Channel, periplasmatic
   Glycerol [cytosol] <-> Glycerol [periplasm]

570. Glycyl-L-glutamine diffusion extracellular to periplasm
   Glycyl-L-glutamine [extracellular space] <-> Glycyl-L-glutamine [periplasm]

571. Glycyl-L-glutamine transport via ABC system, periplasmatic
   ATP [cytosol] + Glycyl-L-glutamine [periplasm] + Water [cytosol] -> ADP [cytosol] + Glycyl-L-glutamine [cytosol] + proton [cytosol] + hydrogenphosphate [cytosol]

572. Glycyl-L-glutamate diffusion extracellular to periplasm
   Glycyl-L-glutamate [extracellular space] <-> Glycyl-L-glutamate [periplasm]

573. Glycyl-L-glutamate transport via ABC system, periplasmatic
   ATP [cytosol] + Glycyl-L-glutamate [periplasm] + Water [cytosol] -> ADP [cytosol] + Glycyl-L-glutamate [cytosol] + proton [cytosol] + hydrogenphosphate [cytosol]

574. Glycylleucine diffusion extracellular to periplasm
   Glycylleucine [extracellular space] <-> Glycylleucine [periplasm]

575. Transport of Glycylleucine by the Apical Pept1 Amino Acid Transporters, periplasmatic
   Glycylleucine [periplasm] + proton [periplasm] -> Glycylleucine [cytosol] + proton [cytosol]

576. Glycyl-L-methionine diffusion extracellular to periplasm
   Glycyl-L-methionine [extracellular space] <-> Glycyl-L-methionine [periplasm]

577. Glycyl-L-methionine transport via ABC system, periplasmatic
   ATP [cytosol] + Glycyl-L-methionine [periplasm] + Water [cytosol] -> ADP [cytosol] + Glycyl-L-methionine [cytosol] + proton [cytosol] + hydrogenphosphate [cytosol]

578. Glycylphenylalanine diffusion extracellular to periplasm
   Glycylphenylalanine [extracellular space] <-> Glycylphenylalanine [periplasm]

579. Glycyl-L-phenylalanine transport via ABC system, periplasmatic
   ATP [cytosol] + Glycylphenylalanine [periplasm] + Water [cytosol] -> ADP [cytosol] + Glycylphenylalanine [cytosol] + proton [cytosol] + hydrogenphosphate [cytosol]

580. Glycylproline diffusion extracellular to periplasm
   Glycylproline [extracellular space] <-> Glycylproline [periplasm]

581. Glycyl-L-proline transport via ABC system, periplasmatic
   ATP [cytosol] + Glycylproline [periplasm] + Water [cytosol] -> ADP [cytosol] + Glycylproline [cytosol] + proton [cytosol] + hydrogenphosphate [cytosol]

582. Glycyl-L-tyrosine diffusion extracellular to periplasm
   Glycyl-L-tyrosine [extracellular space] <-> Glycyl-L-tyrosine [periplasm]

583. Glycyl-L-tyrosine transport via ABC system, periplasmatic
   ATP [cytosol] + Glycyl-L-tyrosine [periplasm] + Water [cytosol] -> ADP [cytosol] + Glycyl-L-tyrosine [cytosol] + proton [cytosol] + hydrogenphosphate [cytosol]

584. Glycine diffusion extracellular to periplasm
   Glycine [extracellular space] <-> Glycine [periplasm]

585. Glycine Reversible Transport via Proton Symport, periplasmatic
   Glycine [periplasm] + proton [periplasm] <-> Glycine [cytosol] + proton [cytosol]

586. Gemfibrozil 1-O-Beta-Glucuronide diffusion extracellular to periplasm
   Gemfibrozil 1-O-Beta-Glucuronide [extracellular space] <-> Gemfibrozil 1-O-Beta-Glucuronide [periplasm]

587. Glucuronate transport in via proton symport Gemfibrozil 1-O-Beta-Glucuronide, periplasmatic
   Gemfibrozil 1-O-Beta-Glucuronide [periplasm] + proton [periplasm] -> Gemfibrozil 1-O-Beta-Glucuronide [cytosol] + proton [cytosol]

588. M3 Glucuronide diffusion extracellular to periplasm
   M3 Glucuronide [extracellular space] <-> M3 Glucuronide [periplasm]

589. Glucuronate transport in via proton symport M3 Glucuronide, periplasmatic
   M3 Glucuronide [periplasm] + proton [periplasm] -> M3 Glucuronide [cytosol] + proton [cytosol]

590. beta-glucuronidase reaction product export Gemfibrozil M3 (Benzoic Acid Metabolite), periplasmatic
   Gemfibrozil M3 (Benzoic Acid Metabolite) [cytosol] -> Gemfibrozil M3 (Benzoic Acid Metabolite) [periplasm]

591. Gemfibrozil M3 (Benzoic Acid Metabolite) diffusion extracellular to periplasm
   Gemfibrozil M3 (Benzoic Acid Metabolite) [extracellular space] <-> Gemfibrozil M3 (Benzoic Acid Metabolite) [periplasm]

592. M2 Glucuronide diffusion extracellular to periplasm
   M2 Glucuronide [extracellular space] <-> M2 Glucuronide [periplasm]

593. Glucuronate transport in via proton symport M2 Glucuronide, periplasmatic
   M2 Glucuronide [periplasm] + proton [periplasm] -> M2 Glucuronide [cytosol] + proton [cytosol]

594. beta-glucuronidase reaction product export Gemfibrozil M2 (Benzyl Alcohol Metabolite), periplasmatic
   Gemfibrozil M2 (Benzyl Alcohol Metabolite) [cytosol] -> Gemfibrozil M2 (Benzyl Alcohol Metabolite) [periplasm]

595. Gemfibrozil M2 (Benzyl Alcohol Metabolite) diffusion extracellular to periplasm
   Gemfibrozil M2 (Benzyl Alcohol Metabolite) [extracellular space] <-> Gemfibrozil M2 (Benzyl Alcohol Metabolite) [periplasm]

596. M1 Glucuronide diffusion extracellular to periplasm
   M1 Glucuronide [extracellular space] <-> M1 Glucuronide [periplasm]

597. Glucuronate transport in via proton symport M1 Glucuronide, periplasmatic
   M1 Glucuronide [periplasm] + proton [periplasm] -> M1 Glucuronide [cytosol] + proton [cytosol]

598. beta-glucuronidase reaction product export Gemfibrozil M1 (4-Ring Hydroxylated Metabolite), periplasmatic
   Gemfibrozil M1 (4-Ring Hydroxylated Metabolite) [cytosol] -> Gemfibrozil M1 (4-Ring Hydroxylated Metabolite) [periplasm]

599. Gemfibrozil M1 (4-Ring Hydroxylated Metabolite) diffusion extracellular to periplasm
   Gemfibrozil M1 (4-Ring Hydroxylated Metabolite) [extracellular space] <-> Gemfibrozil M1 (4-Ring Hydroxylated Metabolite) [periplasm]

600. beta-glucuronidase reaction product export Gemfibrozil, periplasmatic
   Gemfibrozil [cytosol] -> Gemfibrozil [periplasm]

601. Gemfibrozil diffusion extracellular to periplasm
   Gemfibrozil [extracellular space] <-> Gemfibrozil [periplasm]

602. Guanosine diffusion extracellular to periplasm
   Guanosine [extracellular space] <-> Guanosine [periplasm]

603. Guanosine Transport in via Proton Symport Reversible, periplasmatic
   Guanosine [periplasm] + proton [periplasm] <-> Guanosine [cytosol] + proton [cytosol]

604. glucuronide-thiomethyl-acetaminophen conjugate diffusion extracellular to periplasm
   glucuronide-thiomethyl-acetaminophen conjugate [extracellular space] <-> glucuronide-thiomethyl-acetaminophen conjugate [periplasm]

605. Glucuronate transport in via proton symport glucuronide-thiomethyl-acetaminophen conjugate, periplasmatic
   glucuronide-thiomethyl-acetaminophen conjugate [periplasm] + proton [periplasm] -> glucuronide-thiomethyl-acetaminophen conjugate [cytosol] + proton [cytosol]

606. Water diffusion extracellular to periplasm
   Water [extracellular space] <-> Water [periplasm]

607. H2O Transport via Diffusion, periplasmatic
   Water [periplasm] <-> Water [cytosol]

608. hydrogen transport, periplasmatic
   Hydrogen [cytosol] <-> Hydrogen [periplasm]

609. Hydrogen diffusion extracellular to periplasm
   Hydrogen [extracellular space] <-> Hydrogen [periplasm]

610. Hexadecanoate (n-C16:0) diffusion extracellular to periplasm
   Hexadecanoate (n-C16:0) [extracellular space] <-> Hexadecanoate (n-C16:0) [periplasm]

611. Hexadecanoate transport via proton symport, periplasmatic
   proton [periplasm] + Hexadecanoate (n-C16:0) [periplasm] -> proton [cytosol] + Hexadecanoate (n-C16:0) [cytosol]

612. hexanesulfonate diffusion extracellular to periplasm
   hexanesulfonate [extracellular space] <-> hexanesulfonate [periplasm]

613. hexanesulfonate transport via ABC system, periplasmatic
   ATP [cytosol] + Water [cytosol] + hexanesulfonate [periplasm] -> ADP [cytosol] + proton [cytosol] + hexanesulfonate [cytosol] + hydrogenphosphate [cytosol]

614. Mercury (Hg+2) ABC transporter, periplasmatic
   ATP [cytosol] + Water [cytosol] + Hg2+ [cytosol] -> ADP [cytosol] + proton [cytosol] + Hg2+ [periplasm] + hydrogenphosphate [cytosol]

615. Hg2+ diffusion extracellular to periplasm
   Hg2+ [extracellular space] <-> Hg2+ [periplasm]

616. L-histidine diffusion extracellular to periplasm
   L-histidine [extracellular space] <-> L-histidine [periplasm]

617. Transport of L-Histidine by Y+ Transporter, periplasmatic
   L-histidine [cytosol] <-> L-histidine [periplasm]

618. L-histidine transport via ABC system, periplasmatic, EC 3.6.3.21
   ATP [cytosol] + Water [cytosol] + L-histidine [periplasm] -> ADP [cytosol] + proton [cytosol] + L-histidine [cytosol] + hydrogenphosphate [cytosol]

619. L histidine transport in via proton symport, periplasmatic
   proton [periplasm] + L-histidine [periplasm] -> proton [cytosol] + L-histidine [cytosol]

620. Hesperetin 3,7-Diglucuronide diffusion extracellular to periplasm
   Hesperetin 3,7-Diglucuronide [extracellular space] <-> Hesperetin 3,7-Diglucuronide [periplasm]

621. Glucuronate transport in via proton symport Hesperetin 3 7-Diglucuronide, periplasmatic
   proton [periplasm] + Hesperetin 3,7-Diglucuronide [periplasm] -> proton [cytosol] + Hesperetin 3,7-Diglucuronide [cytosol]

622. Hesperetin 3-O-Glucuronide 7-Sulfate diffusion extracellular to periplasm
   Hesperetin 3-O-Glucuronide 7-Sulfate [extracellular space] <-> Hesperetin 3-O-Glucuronide 7-Sulfate [periplasm]

623. Glucuronate transport in via proton symport Hesperetin 3-O-Glucuronide 7-Sulfate, periplasmatic
   proton [periplasm] + Hesperetin 3-O-Glucuronide 7-Sulfate [periplasm] -> proton [cytosol] + Hesperetin 3-O-Glucuronide 7-Sulfate [cytosol]

624. Hesperetin 3-O-Glucuronide (Aglycone Of Hesperidin) diffusion extracellular to periplasm
   Hesperetin 3-O-Glucuronide (Aglycone Of Hesperidin) [extracellular space] <-> Hesperetin 3-O-Glucuronide (Aglycone Of Hesperidin) [periplasm]

625. Glucuronate transport in via proton symport Hesperetin 3-O-Glucuronide (Aglycone Of Hesperidin), periplasmatic
   proton [periplasm] + Hesperetin 3-O-Glucuronide (Aglycone Of Hesperidin) [periplasm] -> proton [cytosol] + Hesperetin 3-O-Glucuronide (Aglycone Of Hesperidin) [cytosol]

626. beta-glucuronidase reaction product export Hesperetin 3-O-Glucuronide (Aglycone Of Hesperidin), periplasmatic
   Hesperetin 3-O-Glucuronide (Aglycone Of Hesperidin) [cytosol] -> Hesperetin 3-O-Glucuronide (Aglycone Of Hesperidin) [periplasm]

627. beta-glucuronidase reaction product export Hesperetin 3-O-Sulfate, periplasmatic
   Hesperetin 3-O-Sulfate [cytosol] -> Hesperetin 3-O-Sulfate [periplasm]

628. Hesperetin 3-O-Sulfate diffusion extracellular to periplasm
   Hesperetin 3-O-Sulfate [extracellular space] <-> Hesperetin 3-O-Sulfate [periplasm]

629. Hesperetin 7-O-Glucuronide 3-Sulfate diffusion extracellular to periplasm
   Hesperetin 7-O-Glucuronide 3-Sulfate [extracellular space] <-> Hesperetin 7-O-Glucuronide 3-Sulfate [periplasm]

630. Glucuronate transport in via proton symport Hesperetin 7-O-Glucuronide 3-Sulfate, periplasmatic
   proton [periplasm] + Hesperetin 7-O-Glucuronide 3-Sulfate [periplasm] -> proton [cytosol] + Hesperetin 7-O-Glucuronide 3-Sulfate [cytosol]

631. Hesperetin 7-O-Glucuronide (Aglycone Of Hesperidin) diffusion extracellular to periplasm
   Hesperetin 7-O-Glucuronide (Aglycone Of Hesperidin) [extracellular space] <-> Hesperetin 7-O-Glucuronide (Aglycone Of Hesperidin) [periplasm]

632. Glucuronate transport in via proton symport Hesperetin 7-O-Glucuronide (Aglycone Of Hesperidin), periplasmatic
   proton [periplasm] + Hesperetin 7-O-Glucuronide (Aglycone Of Hesperidin) [periplasm] -> proton [cytosol] + Hesperetin 7-O-Glucuronide (Aglycone Of Hesperidin) [cytosol]

633. beta-glucuronidase reaction product export Hesperetin 7-O-Glucuronide (Aglycone Of Hesperidin), periplasmatic
   Hesperetin 7-O-Glucuronide (Aglycone Of Hesperidin) [cytosol] -> Hesperetin 7-O-Glucuronide (Aglycone Of Hesperidin) [periplasm]

634. beta-glucuronidase reaction product export Hesperetin 7-O-Sulfate, periplasmatic
   Hesperetin 7-O-Sulfate [cytosol] -> Hesperetin 7-O-Sulfate [periplasm]

635. Hesperetin 7-O-Sulfate diffusion extracellular to periplasm
   Hesperetin 7-O-Sulfate [extracellular space] <-> Hesperetin 7-O-Sulfate [periplasm]

636. beta-glucuronidase reaction product export Hesperetin, periplasmatic
   Hesperetin [cytosol] -> Hesperetin [periplasm]

637. Hesperetin diffusion extracellular to periplasm
   Hesperetin [extracellular space] <-> Hesperetin [periplasm]

638. Hypoxanthine diffusion extracellular to periplasm
   Hypoxanthine [extracellular space] <-> Hypoxanthine [periplasm]

639. Hypoxanthine transport irreversible, periplasmatic
   Hypoxanthine [periplasm] -> Hypoxanthine [cytosol]

640. proton diffusion extracellular to periplasm
   proton [extracellular space] <-> proton [periplasm]

641. ibuprofen acyl glucuronide diffusion extracellular to periplasm
   ibuprofen acyl glucuronide [extracellular space] <-> ibuprofen acyl glucuronide [periplasm]

642. Glucuronate transport in via proton symport ibuprofen acyl glucuronide, periplasmatic
   proton [periplasm] + ibuprofen acyl glucuronide [periplasm] -> proton [cytosol] + ibuprofen acyl glucuronide [cytosol]

643. beta-glucuronidase reaction product export ibuprofen-S, periplasmatic
   ibuprofen-S [cytosol] -> ibuprofen-S [periplasm]

644. ibuprofen-S diffusion extracellular to periplasm
   ibuprofen-S [extracellular space] <-> ibuprofen-S [periplasm]

645. L-Idonate diffusion extracellular to periplasm
   L-Idonate [extracellular space] <-> L-Idonate [periplasm]

646. L-idonate transport via proton symport, reversible, periplasmatic, EC 3.6.3
   proton [periplasm] + L-Idonate [periplasm] <-> proton [cytosol] + L-Idonate [cytosol]

647. L-isoleucine diffusion extracellular to periplasm
   L-isoleucine [extracellular space] <-> L-isoleucine [periplasm]

648. L-isoleucine transport via ABC system, periplasmatic
   ATP [cytosol] + Water [cytosol] + L-isoleucine [periplasm] -> ADP [cytosol] + proton [cytosol] + L-isoleucine [cytosol] + hydrogenphosphate [cytosol]

649. L-isoleucine reversible transport via proton symport, periplasmatic
   proton [periplasm] + L-isoleucine [periplasm] <-> proton [cytosol] + L-isoleucine [cytosol]

650. Transport of L-Isoleucine  via Sodium Symport, periplasmatic
   L-isoleucine [periplasm] + Sodium [periplasm] -> L-isoleucine [cytosol] + Sodium [cytosol]

651. Indomethacin Glucuronide diffusion extracellular to periplasm
   Indomethacin Glucuronide [extracellular space] <-> Indomethacin Glucuronide [periplasm]

652. Glucuronate transport in via proton symport Indomethacin Glucuronide, periplasmatic
   proton [periplasm] + Indomethacin Glucuronide [periplasm] -> proton [cytosol] + Indomethacin Glucuronide [cytosol]

653. beta-glucuronidase reaction product export Indomethacin, periplasmatic
   Indomethacin [cytosol] -> Indomethacin [periplasm]

654. Indomethacin diffusion extracellular to periplasm
   Indomethacin [extracellular space] <-> Indomethacin [periplasm]

655. indole-3-acetate diffusion extracellular to periplasm
   indole-3-acetate [extracellular space] <-> indole-3-acetate [periplasm]

656. Indole-3-acetate transport in via proton symport reversible, periplasmatic
   proton [periplasm] + indole-3-acetate [periplasm] <-> proton [cytosol] + indole-3-acetate [cytosol]

657. Indole diffusion extracellular to periplasm
   Indole [extracellular space] <-> Indole [periplasm]

658. Indole transport via proton symport, reversible, periplasmatic
   proton [periplasm] + Indole [periplasm] <-> proton [cytosol] + Indole [cytosol]

659. Inosine diffusion extracellular to periplasm
   Inosine [extracellular space] <-> Inosine [periplasm]

660. Inosine Transport in via Proton Symport, Reversible, periplasmatic
   proton [periplasm] + Inosine [periplasm] <-> proton [cytosol] + Inosine [cytosol]

661. Indanyl Glucuronide M1 diffusion extracellular to periplasm
   Indanyl Glucuronide M1 [extracellular space] <-> Indanyl Glucuronide M1 [periplasm]

662. Glucuronate transport in via proton symport Indanyl Glucuronide M1, periplasmatic
   proton [periplasm] + Indanyl Glucuronide M1 [periplasm] -> proton [cytosol] + Indanyl Glucuronide M1 [cytosol]

663. beta-glucuronidase reaction product export Indinavir, periplasmatic
   Indinavir [cytosol] -> Indinavir [periplasm]

664. Indinavir diffusion extracellular to periplasm
   Indinavir [extracellular space] <-> Indinavir [periplasm]

665. Isethionic acid diffusion extracellular to periplasm
   Isethionic acid [extracellular space] <-> Isethionic acid [periplasm]

666. isethionate transport via ABC system, periplasmatic
   ATP [cytosol] + Water [cytosol] + Isethionic acid [periplasm] -> ADP [cytosol] + proton [cytosol] + Isethionic acid [cytosol] + hydrogenphosphate [cytosol]

667. Isoniazid diffusion extracellular to periplasm
   Isoniazid [extracellular space] <-> Isoniazid [periplasm]

668. Isoniazid permease, periplasmatic
   Isoniazid [periplasm] <-> Isoniazid [cytosol]

669. Isosorbide 5-Mononitrate 2-Beta-D-Glucuronide diffusion extracellular to periplasm
   Isosorbide 5-Mononitrate 2-Beta-D-Glucuronide [extracellular space] <-> Isosorbide 5-Mononitrate 2-Beta-D-Glucuronide [periplasm]

670. Glucuronate transport in via proton symport Isosorbide 5-Mononitrate 2-Beta-D-Glucuronide, periplasmatic
   proton [periplasm] + Isosorbide 5-Mononitrate 2-Beta-D-Glucuronide [periplasm] -> proton [cytosol] + Isosorbide 5-Mononitrate 2-Beta-D-Glucuronide [cytosol]

671. beta-glucuronidase reaction product export Isosorbide 5-Mononitrate, periplasmatic
   Isosorbide 5-Mononitrate [cytosol] -> Isosorbide 5-Mononitrate [periplasm]

672. Isosorbide 5-Mononitrate  diffusion extracellular to periplasm
   Isosorbide 5-Mononitrate [extracellular space] <-> Isosorbide 5-Mononitrate [periplasm]

673. Ketoprofen Glucuronide diffusion extracellular to periplasm
   Ketoprofen Glucuronide [extracellular space] <-> Ketoprofen Glucuronide [periplasm]

674. Glucuronate transport in via proton symport Ketoprofen Glucuronide, periplasmatic
   proton [periplasm] + Ketoprofen Glucuronide [periplasm] -> proton [cytosol] + Ketoprofen Glucuronide [cytosol]

675. beta-glucuronidase reaction product export Ketoprofen (2-(3-Benzoylphenyl)Propionic Acid), periplasmatic
   Ketoprofen (2-(3-Benzoylphenyl)Propionic Acid) [cytosol] -> Ketoprofen (2-(3-Benzoylphenyl)Propionic Acid) [periplasm]

676. Ketoprofen (2-(3-Benzoylphenyl)Propionic Acid) diffusion extracellular to periplasm
   Ketoprofen (2-(3-Benzoylphenyl)Propionic Acid) [extracellular space] <-> Ketoprofen (2-(3-Benzoylphenyl)Propionic Acid) [periplasm]

Subsystem: Transport, periplasmatic